D-Glutamine and D-glutamate metabolism in Helicobacter pylori 26695-1
Subsystem of 1391726.3 (emmamglass/Bacterial_Pathogens_GENRE_Database), a genome-scale metabolic model of Helicobacter pylori 26695-1. It holds 3 reactions and 3 genes.
The model file names no subsystems; reactions are grouped by the subsystem or pathway that their identifiers have in BiGG, VMH, KEGG or MetaCyc, so a group may be only a fragment of its pathway.
Gene identifiers with a prefix, such as hpy:HP0549, appear to be sequence matches in KEGG and can belong to other species.

1. Glutamate Racemase, EC 5.1.1.3
   L-Glutamate <=> D-Glutamate  (cytosol)
   Genes: hpy:HP0549

2. UDP-N-acetylmuramoyl-L-alanine:D-glutamate ligase(ADP-forming), EC 6.3.2.9
   UDP-N-acetylmuramoyl-L-alanine + ATP + D-Glutamate => UDP-N-acetylmuramoyl-L-alanyl-D-glutamate + ADP + Phosphate + H+  (cytosol)
   Genes: hpy:HP0494

3. UDP-N-acetylmuramate:L-alanine ligase (ADP-forming), EC 6.3.2.8
   ATP + L-Alanine + UDP-MurNAc => UDP-N-acetylmuramoyl-L-alanine + ADP + Phosphate + H+  (cytosol)
   Genes: hpy:HP0623

Genes: hpy:HP0549, hpy:HP0623, hpy:HP0494